SRR22360817_bin.27 (ParkinsonLab/Chicken_microbiome): octane oxidation
Organism: an organism or community that the file does not name
33 reactions and 1 gene.

1. Butanoate:CoA ligase (AMP-forming), EC 6.2.1.2, 6.2.1.3
   ATP + CoA + Butyrate -> PPi + H+ + AMP + Butyryl-CoA  (cytosol)
   Genes: k141_37704_1462_2

2. Palmitate:CoA ligase (AMP-forming), EC 6.2.1.2, 6.2.1.3
   ATP + CoA + Palmitate -> PPi + H+ + AMP + Palmitoyl-CoA  (cytosol)
   Genes: k141_37704_1462_2

3. FACOAL140(ISO), EC 6.2.1.2, 6.2.1.3
   ATP + CoA + fa1 -> PPi + AMP + fa1coa  (cytosol)
   Genes: k141_37704_1462_2

4. FACOAL150(anteiso), EC 6.2.1.2, 6.2.1.3
   ATP + CoA + fa4 -> PPi + AMP + fa4coa  (cytosol)
   Genes: k141_37704_1462_2

5. FACOAL150(ISO), EC 6.2.1.2, 6.2.1.3
   ATP + CoA + fa3 -> PPi + AMP + fa3coa  (cytosol)
   Genes: k141_37704_1462_2

6. FACOAL160(ISO), EC 6.2.1.2, 6.2.1.3
   ATP + CoA + fa6 -> PPi + AMP + fa6coa  (cytosol)
   Genes: k141_37704_1462_2

7. FACOAL170(anteiso), EC 6.2.1.2, 6.2.1.3
   ATP + CoA + fa12 -> PPi + AMP + fa12coa  (cytosol)
   Genes: k141_37704_1462_2

8. FACOAL170(ISO), EC 6.2.1.2, 6.2.1.3
   ATP + CoA + fa11 -> PPi + AMP + fa11coa  (cytosol)
   Genes: k141_37704_1462_2

9. acyl-coenzyme A ligase, EC 6.2.1.2, 6.2.1.3
   ATP + CoA + Myristic acid -> PPi + H+ + AMP + Myristoyl-CoA  (cytosol)
   Genes: k141_37704_1462_2

10. fatty-acid-CoA ligase (decanoate transport via vectoral Co-A coupling), EC 6.2.1.2, 6.2.1.3
   ATP [cytosol] + CoA [cytosol] + H+ [extracellular space] + Decanoate [extracellular space] -> PPi [cytosol] + 2 H+ [cytosol] + AMP [cytosol] + Decanoyl-CoA [cytosol]
   Genes: k141_37704_1462_2

11. fatty-acid-CoA ligase (dodecanoate transport via vectoral Co-A coupling), EC 6.2.1.2, 6.2.1.3
   ATP [cytosol] + CoA [cytosol] + H+ [extracellular space] + ddca [extracellular space] -> PPi [cytosol] + 2 H+ [cytosol] + AMP [cytosol] + Lauroyl-CoA [cytosol]
   Genes: k141_37704_1462_2

12. fatty-acid-CoA ligase (tetradecanoate transport via vectoral Co-A coupling), EC 6.2.1.2, 6.2.1.3
   ATP [cytosol] + CoA [cytosol] + H+ [extracellular space] + Myristic acid [extracellular space] -> PPi [cytosol] + 2 H+ [cytosol] + AMP [cytosol] + Myristoyl-CoA [cytosol]
   Genes: k141_37704_1462_2

13. fatty-acid-CoA ligase (tetradecenoate transport via vectoral Co-A coupling), EC 6.2.1.2, 6.2.1.3
   ATP [cytosol] + CoA [cytosol] + H+ [extracellular space] + tetradecenoate [extracellular space] -> PPi [cytosol] + H+ [cytosol] + AMP [cytosol] + Tetradecenoyl-CoA [cytosol]
   Genes: k141_37704_1462_2

14. fatty-acid-CoA ligase (hexadecanoate transport via vectoral Co-A coupling), EC 6.2.1.2, 6.2.1.3
   ATP [cytosol] + CoA [cytosol] + H+ [extracellular space] + Palmitate [extracellular space] -> PPi [cytosol] + 2 H+ [cytosol] + AMP [cytosol] + Palmitoyl-CoA [cytosol]
   Genes: k141_37704_1462_2

15. fatty-acid-CoA ligase (hexadecenoate transport via vectoral Co-A coupling), EC 6.2.1.2, 6.2.1.3
   ATP [cytosol] + CoA [cytosol] + H+ [extracellular space] + hexadecenoate [extracellular space] -> PPi [cytosol] + H+ [cytosol] + AMP [cytosol] + Hexadecenoyl-CoA [cytosol]
   Genes: k141_37704_1462_2

16. fatty-acid-CoA ligase (octadecanoate transport via vectoral Co-A coupling), EC 6.2.1.2, 6.2.1.3
   ATP [cytosol] + CoA [cytosol] + H+ [extracellular space] + ocdca [extracellular space] -> PPi [cytosol] + 2 H+ [cytosol] + AMP [cytosol] + strcoa [cytosol]
   Genes: k141_37704_1462_2

17. fatty-acid-CoA ligase (octadecenoate transport via vectoral Co-A coupling), EC 6.2.1.2, 6.2.1.3
   ATP [cytosol] + CoA [cytosol] + H+ [extracellular space] + octadecenoate [extracellular space] -> PPi [cytosol] + H+ [cytosol] + AMP [cytosol] + Octadecenoyl-CoA [cytosol]
   Genes: k141_37704_1462_2

18. fatty-acid-CoA ligase (hexanoate transport via vectoral Co-A coupling), EC 6.2.1.2, 6.2.1.3
   ATP [cytosol] + CoA [cytosol] + H+ [extracellular space] + Hexanoate [extracellular space] -> PPi [cytosol] + 2 H+ [cytosol] + AMP [cytosol] + Hexanoyl-CoA [cytosol]
   Genes: k141_37704_1462_2

19. fatty-acid-CoA ligase (octanoate transport via vectoral Co-A coupling), EC 6.2.1.2, 6.2.1.3
   ATP [cytosol] + CoA [cytosol] + H+ [extracellular space] + octanoate [extracellular space] -> PPi [cytosol] + 2 H+ [cytosol] + AMP [cytosol] + Octanoyl-CoA [cytosol]
   Genes: k141_37704_1462_2

20. octanoyl-CoA ligase, EC 6.2.1.2, 6.2.1.3
   ATP + CoA + octanoate -> PPi + H+ + AMP + Octanoyl-CoA  (cytosol)
   Genes: k141_37704_1462_2

21. fatty-acid--CoA ligase (octadecynoate), EC 6.2.1.2, 6.2.1.3
   ATP + CoA + octadecynoate -> PPi + AMP + Octadecynoyl-CoA  (cytosol)
   Genes: k141_37704_1462_2

22. acyl-coenzyme A ligase, EC 6.2.1.2, 6.2.1.3
   ATP + CoA + ocdca -> PPi + H+ + AMP + strcoa  (cytosol)
   Genes: k141_37704_1462_2

23. acyl-coenzyme A ligase, EC 6.2.1.2, 6.2.1.3
   ATP + CoA + ddca -> PPi + H+ + AMP + Lauroyl-CoA  (cytosol)
   Genes: k141_37704_1462_2

24. fatty-acid--CoA ligase (decanoate), peroxisomal, EC 6.2.1.2, 6.2.1.3
   ATP + CoA + Decanoate -> PPi + H+ + AMP + Decanoyl-CoA  (cytosol)
   Genes: k141_37704_1462_2

25. fatty-acid--CoA ligase (Iso-C16:1), EC 6.2.1.2, 6.2.1.3
   ATP + CoA + Fatty acid (Iso-C16:1) <-> PPi + H+ + AMP + Iso-C16:1 CoA  (cytosol)
   Genes: k141_37704_1462_2

26. fatty-acid--CoA ligase (anteiso-C17:1), EC 6.2.1.2, 6.2.1.3
   ATP + CoA + Fatty acid (Anteiso-C17:1) <-> PPi + H+ + AMP + Anteiso-C17:1 CoA  (cytosol)
   Genes: k141_37704_1462_2

27. fatty-acid--CoA ligase (Iso-C17:1), EC 6.2.1.2, 6.2.1.3
   ATP + CoA + Fatty acid (Iso-C17:1) <-> PPi + H+ + AMP + Iso-C17:1 CoA  (cytosol)
   Genes: k141_37704_1462_2

28. fatty-acid--CoA ligase (Iso-C14:0), EC 6.2.1.2, 6.2.1.3
   ATP + CoA + fa1 -> PPi + AMP + Iso-C14:0 CoA  (cytosol)
   Genes: k141_37704_1462_2

29. fatty-acid--CoA ligase (anteiso-C15:0), EC 6.2.1.2, 6.2.1.3
   ATP + CoA + fa4 -> PPi + AMP + Anteiso-C15:0 CoA  (cytosol)
   Genes: k141_37704_1462_2

30. fatty-acid--CoA ligase (Iso-C15:0), EC 6.2.1.2, 6.2.1.3
   ATP + CoA + fa3 -> PPi + AMP + Iso-C15:0 CoA  (cytosol)
   Genes: k141_37704_1462_2

31. fatty-acid--CoA ligase (Iso-C16:0), EC 6.2.1.2, 6.2.1.3
   ATP + CoA + fa6 -> PPi + AMP + Iso-C16:0 CoA  (cytosol)
   Genes: k141_37704_1462_2

32. fatty-acid--CoA ligase (Iso-C17:0), EC 6.2.1.2, 6.2.1.3
   ATP + CoA + fa11 -> PPi + AMP + Iso-C17:0 CoA  (cytosol)
   Genes: k141_37704_1462_2

33. acyl coa transferase (c18:1(c9)), EC 6.2.1.2, 6.2.1.3
   ATP + CoA + Oleate -> PPi + H+ + AMP + cis-octadec-9-enoyl-coa  (cytosol)
   Genes: k141_37704_1462_2